A KEGG organism pathway
Organism: Bacillus sp. 1s-1 (Prokaryotes > Bacteria > Bacilli > Bacillus)
Projected from a reference pathway through KEGG orthologs, so not all of it need apply to this organism.
Only part of this genome's gene assignments is listed here.

## Genes
* tatC (CJO35_01490): sec-independent protein translocase protein TatC [K03118]
* tatC (CJO35_03160): sec-independent protein translocase protein TatC [K03118]
* yajC (CJO35_14435): preprotein translocase subunit YajC [K03210]

This pathway is Bacterial secretion system - Bacillus sp. 1s-1.
KEGG pathway bacj03070
Class: Environmental Information Processing > Membrane transport

Gram-negative bacteria secrete a wide range of proteins whose functions include biogenesis of organelles, such as pilli and flagella, nutrient acquisition, virulence, and efflux of drugs and other toxins. Six distinct secretion systems have been shown to mediate protein export through the inner and outer membranes of Gram-negative bacteria. These pathways are highly conserved throughout the Gram-negative bacterial species. In Gram-positive bacteria, secreted proteins are commonly translocated across the single membrane by the Sec pathway or the two-arginine (Tat) pathway.
